bin_48 (msysbio/microbetag), a genome-scale metabolic model of an organism or community that the file does not name: subsystems with one or two reactions
The model file names no subsystems; reactions are grouped by the subsystem or pathway that their identifiers have in BiGG, VMH, KEGG or MetaCyc, so a group may be only a fragment of its pathway.

- D-Arabinose5-phosphate <-> D-Ribulose5-phosphate in the cytosol. D-arabinose-5-phosphate aldose-ketose-isomerase (EC 5.3.1.13), encoded by bin_48.peg.771.
Subsystem: superpathway of (Kdo)2-lipid A biosynthesis

- H2O + PPi -> 2 Phosphate + H+ in the cytosol. diphosphate phosphohydrolase (EC 3.6.1.1), encoded by bin_48.peg.1545.
Subsystem: (aminomethyl)phosphonate degradation

- L-Arabinono-1,4-lactone + H2O -> L-Arabinonate + H+ in the cytosol. L-Arabinono-1,4-lactone lactonohydrolase (EC 3.1.1.15), encoded by bin_48.peg.3120.
- 5-Dehydro-4-deoxy-D-glucarate + H+ -> H2O + CO2 + 2,5-Dioxopentanoate in the cytosol. 5-Dehydro-4-deoxy-D-glucarate hydro-lyase (decarboxylating) (EC 4.2.1.41), encoded by bin_48.peg.2960.
Subsystem: Ascorbate and aldarate metabolism

- ATP + Acetate <-> Acetylphosphate + ADP in the cytosol. ATP:acetate phosphotransferase (EC 2.7.2.1, 2.7.2.15), encoded by bin_48.peg.3207.
- Phosphate + Acetyl-CoA <-> CoA + Acetylphosphate in the cytosol. acetyl-CoA:phosphate acetyltransferase (EC 2.3.1.8), encoded by bin_48.peg.3208.
Subsystem: Taurine and hypotaurine metabolism

- Inositol 1-phosphate + H2O -> L-Inositol + Phosphate in the cytosol. 1D-myo-Inositol 1-phosphate phosphohydrolase (EC 3.1.3.25), encoded by bin_48.peg.784.
- Inositol 4-phosphate + H2O -> Phosphate + L-Inositol in the cytosol. 1D-myo-Inositol 4-phosphate phosphohydrolase (EC 3.1.3.25), encoded by bin_48.peg.784.
Subsystem: Inositol phosphate metabolism

- Lauroyl-CoA + H2O -> CoA + H+ + ddca in the cytosol. lauroyl-CoA hydrolase (EC 3.1.2.2), encoded by bin_48.peg.1291.
Subsystem: sporopollenin precursors biosynthesis

- (R)-3-((R)-3-Hydroxybutanoyloxy)butanoate + H2O <-> 2 (R)-3-Hydroxybutanoate + H+ in the cytosol. (R)-3-((R)-3-Hydroxybutanoyloxy)-butanoate hydroxybutanoylhydrolase (EC 3.1.1.22), encoded by bin_48.peg.1505.
- ATP + CoA + Acetoacetate -> PPi + AMP + H+ + Acetoacetyl-CoA in the cytosol. Acetoacetate:CoA ligase (AMP-forming) (EC 6.2.1.16), encoded by bin_48.peg.200 or bin_48.peg.3652 or bin_48.peg.3466 or bin_48.peg.3230.
Subsystem: Butanoate metabolism

- NADP + Glycerol-3-phosphate <-> NADPH + H+ + Glycerone-phosphate in the cytosol. sn-Glycerol-3-phosphate:NADP+ 2-oxidoreductase (EC 1.1.1.94), encoded by bin_48.peg.2299.
- NAD + Glycerol-3-phosphate <-> NADH + H+ + Glycerone-phosphate in the cytosol. sn-Glycerol-3-phosphate:NAD+ 2-oxidoreductase (EC 1.1.1.8, 1.1.1.94), encoded by bin_48.peg.2299.
Subsystem: Glycerophospholipid metabolism

- L-3-Cyanoalanine + L-Glutamate <-> gamma-Glutamyl-beta-cyanoalanine + H2O in the cytosol. (5-Glutamyl)-peptide:amino-acid 5-glutamyltransferase (EC 2.3.2.2), encoded by bin_48.peg.3315.
Subsystem: Cyanoamino acid metabolism

- L-Aspartate4-semialdehyde + Pyruvate -> Dihydrodipicolinate + 2 H2O + H+ in the cytosol. L-Aspartate-4-semialdehyde hydro-lyase (adding pyruvate and cyclizing) (EC 4.2.1.52), encoded by bin_48.peg.1040.
Subsystem: L-lysine biosynthesis I

- Glycerol-3-phosphate + strcoa -> CoA + 1-octadecanoyl-sn-glycerol 3-phosphate in the cytosol. acyl-CoA:sn-glycerol-3-phosphate 1-O-acyltransferase (EC 2.3.1.15), encoded by bin_48.peg.2323.
Subsystem: superpathway of phospholipid biosynthesis I (bacteria)

- Lipoate + ATP -> Lipoyl-AMP + PPi in the cytosol. ATP:lipoate adenylyltransferase (EC 2.7.7.63), encoded by bin_48.peg.1257 or bin_48.peg.1256.
- (R)-Lipoic acid + ATP -> PPi + Lipoyl-AMP in the cytosol. ATP:lipoate adenylyltransferase (EC 2.7.7.63), encoded by bin_48.peg.1257 or bin_48.peg.1256.
Subsystem: Lipoic acid metabolism

- O2 + H2O2 -> 2 O2- + 2 H+ in the cytosol. Superoxide:superoxide oxidoreductase (EC 1.15.1.1), encoded by bin_48.peg.906.
Subsystem: superoxide radicals degradation

- 3-Oxoadipate + 5 H+ + Succinyl-CoA <-> 3-Oxoadipyl-CoA + Succinate in the cytosol. Succinyl-CoA:3-oxoadipate CoA-transferase (EC 2.8.3.6), encoded by bin_48.peg.857.
Subsystem: Benzoate degradation

- Choline sulfate + H2O -> Choline + Sulfate + H+ in the cytosol. Choline sulfate sulfohydrolase (EC 3.1.6.6), encoded by bin_48.peg.3128.
Subsystem: choline-O-sulfate degradation

- L-Lysine <-> L-beta-Lysine in the cytosol. L-Lysine 2,3-aminomutase (EC 5.4.3.2), encoded by bin_48.peg.1360.
- 2-Oxo-6-aminocaproate -> delta1-Piperideine-2-carboxylate + H2O + H+ in the cytosol. 6-Amino-2-oxohexanoate cyclation, no gene assigned.
Subsystem: Lysine degradation

- tRNA(Pro) + ATP + L-Proline -> L-Prolyl-tRNA(Pro) + PPi + AMP + 2 H+ in the cytosol. L-Proline:tRNA(Pro) ligase (AMP-forming) (EC 6.1.1.15), encoded by bin_48.peg.1181.
Subsystem: Aminoacyl-tRNA biosynthesis

- Isopentenyldiphosphate + Farnesyldiphosphate -> trans,trans,cis-Geranylgeranyl diphosphate + PPi + H+ in the cytosol. Farnesyl diphosphate:Isopentenyl diphosphate farnesyl cistransferase (EC 2.5.1.-), encoded by bin_48.peg.903.
Subsystem: rubber biosynthesis

- kdo2-lipid a + 3 H+ + ADP-L-glycero-D-manno-heptose -> ADP + heptosyl-kdo2-lipidA in the cytosol. heptosyltransferase I (LPS core synthesis) (EC 2.4.-.-), no gene assigned.
- ADP-L-glycero-D-manno-heptose + heptosyl-kdo2-lipidA <-> heptosyl-heptosyl-kdo2-lipidA + ADP in the cytosol. heptosyltransferase II (LPS core synthesis) (EC 2.-.-.-), encoded by bin_48.peg.301.
Subsystem: Lipid A-core biosynthesis (E. coli K-12)

- Glycerone + Phosphoenolpyruvate <-> Pyruvate + Glycerone-phosphate in the cytosol. Phosphoenolpyruvate:glycerone phosphotransferase (EC 2.7.1.121), encoded by bin_48.peg.759.
Subsystem: glycerol degradation V

- ATP + L-Alanine + UDP-MurNAc -> UDP-N-acetylmuramoyl-L-alanine + ADP + Phosphate + H+ in the cytosol. UDP-N-acetylmuramate:L-alanine ligase (ADP-forming) (EC 6.3.2.8), encoded by bin_48.peg.2996.
- D-Glutamate + ATP + UDP-N-acetylmuramoyl-L-alanine -> ADP + Phosphate + H+ + UDP-N-acetylmuramoyl-L-alanyl-D-glutamate in the cytosol. UDP-N-acetylmuramoyl-L-alanine:D-glutamate ligase(ADP-forming) (EC 6.3.2.9), encoded by bin_48.peg.701.
Subsystem: D-Glutamine and D-glutamate metabolism

- NADP + S-(Hydroxymethyl)glutathione <-> NADPH + H+ + S-Formylglutathione in the cytosol. S-(hydroxymethyl)glutathione:NADP+ oxidoreductase (EC 1.1.1.284), encoded by bin_48.peg.618.
Subsystem: formaldehyde oxidation II (glutathione-dependent)

- NAD + 6-Phospho-D-gluconate -> NADH + CO2 + D-Ribulose5-phosphate in the cytosol. rxn11040 (EC 1.1.1.343, 1.1.1.44), encoded by bin_48.peg.2612.
Subsystem: heterolactic fermentation

- ADP [cytosol] + Phosphate [cytosol] + 4 H+ [extracellular space] <-> H2O [cytosol] + ATP [cytosol] + 3 H+ [cytosol]. F(1)-ATPase (EC 3.6.3.14, 7.1.2.2), encoded by (bin_48.peg.3582 and bin_48.peg.3585 and bin_48.peg.3584 and bin_48.peg.3586 and bin_48.peg.3583) or bin_48.peg.3581 or bin_48.peg.3580 or bin_48.peg.3579.
Subsystem: ATP biosynthesis

- 3-Hydroxy-3-(4-methylpent-3-en-1-yl)glutaryl-CoA <-> 7-Methyl-3-oxo-6-octenoyl-CoA + Acetate in the cytosol. 3-hydroxy-3-(4-methylpent-3-en-1-yl)glutaryl-CoA acetate-lyase (7-methyl-3-oxooct-6-enoyl-CoA-forming) (EC 4.1.3.26, 4.1.3.4), encoded by bin_48.peg.1399.
Subsystem: Geraniol degradation

- S-Adenosyl-L-methionine + UroporphyrinogenIII <-> Precorrin 1 + S-Adenosyl-homocysteine + H+ in the cytosol. S-adenosyl-L-methionine:uroporphyrinogen-III C-methyltransferase (EC 2.1.1.107), encoded by bin_48.peg.223 or bin_48.peg.2722.
- S-Adenosyl-L-methionine + Precorrin 1 <-> S-Adenosyl-homocysteine + Precorrin 2 in the cytosol. S-adenosyl-L-methionine:precorrin-1 C-methyltransferase (EC 2.1.1.107), encoded by bin_48.peg.223 or bin_48.peg.2722.
Subsystem: adenosylcobalamin biosynthesis II (aerobic)

- L-Alanine <-> D-Alanine in the cytosol. alanine racemase (EC 5.1.1.1), encoded by bin_48.peg.531.
- ATP + 2 D-Alanine -> ADP + Phosphate + H+ + Ala-Ala in the cytosol. D-AlanineD-Alanine ligase (ADP-forming) (EC 6.3.2.4), encoded by bin_48.peg.2995.
Subsystem: D-Alanine metabolism

- NADH + H+ + Ubiquinone-8 -> NAD + Ubiquinol-8 in the cytosol. dihydronicotinamide adenine dinucleotide-coenzyme Q reductase (EC 1.6.5.2, 1.6.5.3, 1.6.5.9), encoded by bin_48.peg.1735.
- Succinate + Ubiquinone-8 <-> Fumarate + Ubiquinol-8 in the cytosol. fumarate reductase complex (i.e. FRD, involved in anaerobic respiration, repressed in aerobic respiration) (EC 1.3.5.1, 1.3.99.1), encoded by (bin_48.peg.398 and bin_48.peg.399) or bin_48.peg.396 or bin_48.peg.397.
Subsystem: aerobic respiration I (cytochrome c)

- H2O + strcoa -> CoA + H+ + ocdca in the cytosol. Stearoyl-CoA hydrolase (EC 3.1.2.2), encoded by bin_48.peg.1291.
Subsystem: Biosynthesis of unsaturated fatty acids

- Geranylgeranyl diphosphate + Isopentenyldiphosphate -> pendp + PPi + H+ in the cytosol. geranylgeranyl-diphosphate:isopentenyl-diphosphate transtransferase (EC 2.5.1.81), encoded by bin_48.peg.3321.
Subsystem: ophiobolin F biosynthesis

- UDP-N-acetylglucosamine + Undecaprenylphosphate <-> Undecaprenyl diphospho N-acetyl-glucosamine + UMP in the cytosol. UDP-N-acetyl-D-glucosamine:undecaprenyl-phosphate N-acetyl-D-glucosamine phosphotransferase (EC 2.7.8.33), encoded by bin_48.peg.91 or bin_48.peg.52.
Subsystem: enterobacterial common antigen biosynthesis

- ATP + CoA + ocdca -> PPi + AMP + H+ + strcoa in the cytosol. acyl-coenzyme A ligase (EC 6.2.1.3), encoded by bin_48.peg.200 or bin_48.peg.3652 or bin_48.peg.3466.
- ATP + CoA + Myristic acid -> PPi + AMP + H+ + Myristoyl-CoA in the cytosol. acyl-coenzyme A ligase (EC 6.2.1.3), encoded by bin_48.peg.200 or bin_48.peg.3652 or bin_48.peg.3466.
Subsystem: long-chain fatty acid activation

- Fumarate + FADH2 -> FAD + Succinate + H+ in the cytosol. Succinate:(acceptor) oxidoreductase (EC 1.3.99.1), encoded by bin_48.peg.399 or bin_48.peg.398.
Subsystem: Carbon fixation pathways in prokaryotes

- 4-Nitrophenyl phosphate + H2O -> PNP + Phosphate in the cytosol. 4-Nitrophenyl phosphate phosphohydrolase (EC 3.1.3.1, 3.1.3.2, 3.1.3.41), encoded by bin_48.peg.3630.
Subsystem: Aminobenzoate degradation

- S-Dihydroorotate + Ubiquinone-8 -> Orotate + Ubiquinol-8 in the cytosol. (S)-dihydroorotate:quinone oxidoreductase (EC 1.3.3.1, 1.3.5.2), encoded by bin_48.peg.459.
Subsystem: superpathway of histidine, purine, and pyrimidine biosynthesis

- Decanoate + ATP + ACP -> PPi + AMP + H+ + Decanoyl-ACP in the cytosol. acyl-[acyl-carrier-protein] synthetase  (n-C10:0) (EC 6.2.1.20), encoded by bin_48.peg.3465 or bin_48.peg.277 or bin_48.peg.641 or bin_48.peg.3590 or bin_48.peg.3359.
Subsystem: 9-decynoate biosynthesis

- ATP + Formate + GAR -> ADP + Phosphate + H+ + N-Formyl-GAR in the cytosol. glycinamide ribonucleotide transformylase (EC 2.1.2.-), encoded by bin_48.peg.1287.
Subsystem: superpathway of purine nucleotides de novo biosynthesis II

- NADP + D-glucose-6-phosphate <-> NADPH + H+ + 6-phospho-D-glucono-1-5-lactone in the cytosol. D-glucose-6-phosphate:NADP+ 1-oxidoreductase (EC 1.1.1.363, 1.1.1.49), encoded by bin_48.peg.3395 or bin_48.peg.2447.
Subsystem: pentose phosphate pathway (oxidative branch) I

- ATP + CoA + Propionate -> PPi + AMP + H+ + Propionyl-CoA in the cytosol. Propanoate:CoA ligase (AMP-forming) (EC 6.2.1.1, 6.2.1.17), encoded by bin_48.peg.1513.
Subsystem: beta-alanine biosynthesis II

- (2R,5Z)-4-methyl-5-[2-(phosphonatooxy)ethylidene]-2,5-dihydro-1,3-thiazole-2-carboxylate + 2 H+ + 4-Amino-2-methyl-5-diphosphomethylpyrimidine -> CO2 + PPi + Thiamine phosphate in the cytosol. thiamin phosphate synthase (EC 2.5.1.3), encoded by bin_48.peg.1524.
Subsystem: thiamine diphosphate biosynthesis I (E. coli)

- 2 H2O + H+ + (2R,5Z)-4-methyl-5-[2-(phosphonatooxy)ethylidene]-2,5-dihydro-1,3-thiazole-2-carboxylate + C-terminal Gly-Gly residue -> Iminoglycine + C-terminal Gly-NH-CH(2)-C(O)SH residue + 1-deoxy-D-xylulose5-phosphate in the cytosol. thiazole synthase (EC 2.8.1.10), encoded by bin_48.peg.1609.
Subsystem: thiazole biosynthesis II (aerobic bacteria)

- H+ + Molybdopterin + Mo-molybdopterin <-> H2O + bis(molybdenum cofactor) in the cytosol. rxn41683_c0, encoded by bin_48.peg.2711.
- bis(molybdenum cofactor) + 2 GTP <-> bis(guanylyl molybdopterin) cofactor + 2 PPi in the cytosol. rxn44539_c0 (EC 2.7.7.77), encoded by bin_48.peg.2711.
Subsystem: bis(guanylyl molybdenum cofactor) biosynthesis

- L-Lysine + 8-Amino-7-oxononanoate <-> Allysine + 7-8-Diaminononanoate in the cytosol. L-lysine:8-amino-7-oxononanoate aminotransferase (EC 2.6.1.105), encoded by bin_48.peg.842.
Subsystem: biotin biosynthesis II

- GTP + Mo-molybdopterin <-> MGD + PPi in the cytosol. MobA (EC 2.7.7.77), encoded by bin_48.peg.2711.
Subsystem: guanylyl molybdenum cofactor biosynthesis

- D-Lysine + H2O + O2 <-> 2-Oxo-6-aminocaproate + NH3 + H2O2 in the cytosol. rxn42530_c0, encoded by bin_48.peg.755.
Subsystem: L-lysine degradation V

- NAD + CoA + Pyruvate -> NADH + CO2 + Acetyl-CoA in the cytosol. pyruvate:NAD+ 2-oxidoreductase (CoA-acetylating) (EC 1.2.1.-, 1.2.1.M10, 1.2.4.1), encoded by bin_48.peg.3105 or bin_48.peg.3106 or bin_48.peg.1708.
Subsystem: pyruvate fermentation to acetate and lactate I

- H2O + H+ + 5-Methylthioadenosine -> 5'-Deoxy-5'-methylthioinosine + NH3 in the cytosol. S-methyl-5'-thioadenosine amidohydrolase (EC 3.5.4.31), encoded by bin_48.peg.1362 or bin_48.peg.1362.
Subsystem: S-methyl-5'-thioadenosine degradation III

- Oxidized-flavodoxins + H2O + 1-Hydroxy-2-methyl-2-butenyl 4-diphosphate <-> Reduced-flavodoxins + 2 H+ + 2-C-methyl-D-erythritol2-4-cyclodiphosphate in the cytosol. rxn43581_c0 (EC 1.17.7.3), encoded by bin_48.peg.2023.
Subsystem: methylerythritol phosphate pathway I

- Gcv-H + Octanoyl-ACP <-> N(6)-octanoyl-L-lysine residue + H+ + ACP in the cytosol. octanoyl:GcvH transferase (EC 2.3.1.181), encoded by bin_48.peg.3192.
Subsystem: lipoate biosynthesis and incorporation III (Bacillus)

- H2O2 + 2-Oxo-6-aminocaproate -> 5-Aminopentanoate + H2O + CO2 in the cytosol. RXN-8243, no gene assigned.
Subsystem: L-lysine degradation VII

- L-Glutamine + ribose-5-phosphate + Glyceraldehyde3-phosphate -> 3 H2O + Phosphate + Pyridoxal phosphate + L-Glutamate + H+ in the cytosol. pyridoxal 5'-phosphate synthase (glutamine hydrolyzing) (EC 4.3.3.6), no gene assigned.
Subsystem: pyridoxal 5'-phosphate biosynthesis II

- Pyruvate + L-Histidine -> L-Alanine in the cytosol. rxn45106_c0 (EC 2.6.1.58), no gene assigned.
Subsystem: L-histidine degradation V

- Glycolaldehyde + an oxidized electron carrier -> H+ + Glycolate + A(H2) in the cytosol. rxn41185_c0 (EC 1.2.99.-), no gene assigned.
Subsystem: superpathway of pentose and pentitol degradation